ROS detoxification in Bacillus cereus BMG1 7
Subsystem of AGORA2 Bacillus cereus BMG1 7, a genome-scale metabolic model of Bacillus cereus BMG1 7, version 2.01. It holds 3 reactions and 21 genes.

- 2 H+ + 2 superoxide → Hydrogen peroxide + O2 in the cytosol. Superoxide Dismutase (EC 1.15.1.1), encoded by (IES_RS04815 or IES_RS24435) or IES_RS18370 or IES_RS01585. KEGG R00275; MetaNetX MNXR104498.
- Hydrogen peroxide + Reduced thioredoxin → 2 H2O + Oxidized thioredoxin in the cytosol. hydrogen peroxide reductase (thioredoxin) (EC 1.11.1.7), encoded by IES_RS32720 or IES_RS00820 or WP_000634884.1 or IES_RS29310 or IES_RS03640 or WP_000738450.1 or WP_001053286.1 or WP_000448607.1 or IES_RS29850 or IES_RS18790 or WP_000841306.1 or IES_RS26210. MetaNetX MNXR84323.
- 2 Hydrogen peroxide → 2 H2O + O2 in the cytosol. Hydrogen-Peroxide:Hydrogen-Peroxide Oxidoreductase Ec:1.11.1.6, encoded by (IES_RS22670 or WP_001069180.1 or WP_001005108.1 or IES_RS26635 or IES_RS20000) or (IES_RS26635 or IES_RS20000 or WP_001069180.1 or WP_001005108.1 or IES_RS22670). MetaNetX MNXR1045.

Genes: IES_RS04815, IES_RS24435, IES_RS18370, IES_RS01585, IES_RS32720, IES_RS00820, WP_000634884.1, IES_RS29310, IES_RS03640, WP_000738450.1, WP_001053286.1, WP_000448607.1, IES_RS29850, IES_RS18790, WP_000841306.1, IES_RS26210, IES_RS22670, WP_001069180.1, WP_001005108.1, IES_RS26635, IES_RS20000